# Cardiolipin Biosynthesis CL(20:5(5Z,8Z,11Z,14Z,17Z)/20:3(11Z,14Z,17Z)/20:5(5Z,8Z,11Z,14Z,17Z)/20:2(11Z,14Z)) (SMP0334091)

Organism: Mus musculus
Category: Metabolite Pathway / Metabolic

## Description
Cardiolipin (CL) is an important component of the inner mitochondrial membrane where it constitutes about 20% of the total lipid composition. It is essential for the optimal function of numerous enzymes that are involved in mitochondrial energy metabolism (Wikipedia). Cardiolipin biosynthesis occurs mainly in the mitochondria, but there also exists an alternative synthesis route for CDP-diacylglycerol that takes place in the endoplasmic reticulum. This second route may supplement this pathway. All membrane-localized enzymes are coloured dark green in the image. First, dihydroxyacetone phosphate (or glycerone phosphate) from glycolysis is used by the cytosolic enzyme glycerol-3-phosphate dehydrogenase [NAD(+)] to synthesize sn-glycerol 3-phosphate. Second, the mitochondrial outer membrane enzyme glycerol-3-phosphate acyltransferase esterifies an acyl-group to the sn-1 position of sn-glycerol 3-phosphate to form 1-acyl-sn-glycerol 3-phosphate (lysophosphatidic acid or LPA). Third, the enzyme 1-acyl-sn-glycerol-3-phosphate acyltransferase converts LPA into phosphatidic acid (PA or 1,2-diacyl-sn-glycerol 3-phosphate) by esterifying an acyl-group to the sn-2 position of the glycerol backbone. PA is then transferred to the inner mitochondrial membrane to continue cardiolipin synthesis. Fourth, magnesium-dependent phosphatidate cytidylyltransferase catalyzes the conversion of PA into CDP-diacylglycerol. Fifth, CDP-diacylglycerol--glycerol-3-phosphate 3-phosphatidyltransferase synthesizes phosphatidylglycerophosphate (PGP). Sixth, phosphatidylglycerophosphatase and protein-tyrosine phosphatase dephosphorylates PGP to form phosphatidylglycerol (PG). Last, cardiolipin synthase catalyzes the synthesis of cardiolipin by transferring a phosphatidyl group from a second CDP-diacylglycerol to PG. It requires a divalent metal cation cofactor.

## References
PMID 3027100, PMID 3755721, PMID 3015943, PMID 1721057, PMID 16682971, PMID 16141072